Fatty acid metabolism - Tribolium castaneum (red flour beetle)
KEGG pathway tca01212
Organism: Tribolium castaneum (red flour beetle) (Eukaryotes > Animals > Insects > Coleoptera)
Genes are placed on KEGG's reference pathway by orthology. The organism may not use every step.
Class: Pathway map

Fatty acid biosynthesis, elongation (module M00083, complete in this genome):
(1) Acetyl-[acyl-carrier protein] + Malonyl-[acyl-carrier protein] => Acetoacetyl-[acp]. Acetyl-[acyl-carrier protein] + Malonyl-[acyl-carrier protein] <=> Acetoacetyl-[acp] + CO2 + Acyl-carrier protein (R04355, EC 2.3.1.179, 2.3.1.85). Catalysed by fatty acid synthase, animal type: FASN1 (103314884), 658024, 658944, 659179, 660113, 660178, 662899; 3-oxoacyl-[acyl-carrier-protein] synthase II: 662317.
(2) Acetoacetyl-[acp] => (3R)-3-Hydroxybutanoyl-[acyl-carrier protein]. (3R)-3-Hydroxybutanoyl-[acyl-carrier protein] + NADP+ <=> Acetoacetyl-[acp] + NADPH + H+ (R04533, EC 2.3.1.85). Catalysed by fatty acid synthase, animal type: FASN1, 658024, 658944, 659179, 660113, 660178, 662899.
(3) (3R)-3-Hydroxybutanoyl-[acyl-carrier protein] => But-2-enoyl-[acyl-carrier protein]. (3R)-3-Hydroxybutanoyl-[acyl-carrier protein] <=> But-2-enoyl-[acyl-carrier protein] + H2O (R04428, EC 2.3.1.85). Catalysed by fatty acid synthase, animal type: FASN1, 658024, 658944, 659179, 660113, 660178, 662899.
(4) But-2-enoyl-[acyl-carrier protein] => Butyryl-[acp]. Butyryl-[acp] + NADP+ <=> But-2-enoyl-[acyl-carrier protein] + NADPH + H+ (R04430, EC 2.3.1.85, 1.3.1.-). Catalysed by fatty acid synthase, animal type: FASN1, 658024, 658944, 659179, 660113, 660178, 662899; mitochondrial enoyl-[acyl-carrier protein] reductase / trans-2-enoyl-CoA reductase: 663279.
(5) Butyryl-[acp] + Malonyl-[acyl-carrier protein] => 3-Oxohexanoyl-[acp]. Butyryl-[acp] + Malonyl-[acyl-carrier protein] <=> 3-Oxohexanoyl-[acp] + CO2 + Acyl-carrier protein (R04952, EC 2.3.1.179, 2.3.1.85). Catalysed by fatty acid synthase, animal type: FASN1, 658024, 658944, 659179, 660113, 660178, 662899; 3-oxoacyl-[acyl-carrier-protein] synthase II: 662317.
(6) 3-Oxohexanoyl-[acp] => (3R)-3-Hydroxyhexanoyl-[acyl-carrier protein]. (3R)-3-Hydroxyhexanoyl-[acyl-carrier protein] + NADP+ <=> 3-Oxohexanoyl-[acp] + NADPH + H+ (R04953, EC 2.3.1.85). Catalysed by fatty acid synthase, animal type: FASN1, 658024, 658944, 659179, 660113, 660178, 662899.
(7) (3R)-3-Hydroxyhexanoyl-[acyl-carrier protein] => trans-Hex-2-enoyl-[acp]. (3R)-3-Hydroxyhexanoyl-[acyl-carrier protein] <=> trans-Hex-2-enoyl-[acp] + H2O (R04954, EC 2.3.1.85). Catalysed by fatty acid synthase, animal type: FASN1, 658024, 658944, 659179, 660113, 660178, 662899.
(8) trans-Hex-2-enoyl-[acp] => Hexanoyl-[acp]. Hexanoyl-[acp] + NADP+ <=> trans-Hex-2-enoyl-[acp] + NADPH + H+ (R04956, EC 2.3.1.85, 1.3.1.-). Catalysed by fatty acid synthase, animal type: FASN1, 658024, 658944, 659179, 660113, 660178, 662899; mitochondrial enoyl-[acyl-carrier protein] reductase / trans-2-enoyl-CoA reductase: 663279.
(9) Hexanoyl-[acp] + Malonyl-[acyl-carrier protein] => 3-Oxooctanoyl-[acp]. Hexanoyl-[acp] + Malonyl-[acyl-carrier protein] <=> 3-Oxooctanoyl-[acp] + CO2 + Acyl-carrier protein (R04957, EC 2.3.1.179, 2.3.1.85). Catalysed by fatty acid synthase, animal type: FASN1, 658024, 658944, 659179, 660113, 660178, 662899; 3-oxoacyl-[acyl-carrier-protein] synthase II: 662317.
(10) 3-Oxooctanoyl-[acp] => (3R)-3-Hydroxyoctanoyl-[acyl-carrier protein]. (3R)-3-Hydroxyoctanoyl-[acyl-carrier protein] + NADP+ <=> 3-Oxooctanoyl-[acp] + NADPH + H+ (R04536, EC 2.3.1.85). Catalysed by fatty acid synthase, animal type: FASN1, 658024, 658944, 659179, 660113, 660178, 662899.
(11) (3R)-3-Hydroxyoctanoyl-[acyl-carrier protein] => trans-Oct-2-enoyl-[acp]. (3R)-3-Hydroxyoctanoyl-[acyl-carrier protein] <=> trans-Oct-2-enoyl-[acp] + H2O (R04537, EC 2.3.1.85). Catalysed by fatty acid synthase, animal type: FASN1, 658024, 658944, 659179, 660113, 660178, 662899.
(12) trans-Oct-2-enoyl-[acp] => Octanoyl-[acp]. Octanoyl-[acp] + NADP+ <=> trans-Oct-2-enoyl-[acp] + NADPH + H+ (R04959, EC 2.3.1.85, 1.3.1.-). Catalysed by fatty acid synthase, animal type: FASN1, 658024, 658944, 659179, 660113, 660178, 662899; mitochondrial enoyl-[acyl-carrier protein] reductase / trans-2-enoyl-CoA reductase: 663279.
(13) Octanoyl-[acp] + Malonyl-[acyl-carrier protein] => 3-Oxodecanoyl-[acp]. Octanoyl-[acp] + Malonyl-[acyl-carrier protein] <=> 3-Oxodecanoyl-[acp] + CO2 + Acyl-carrier protein (R04960, EC 2.3.1.179, 2.3.1.85). Catalysed by fatty acid synthase, animal type: FASN1, 658024, 658944, 659179, 660113, 660178, 662899; 3-oxoacyl-[acyl-carrier-protein] synthase II: 662317.
(14) 3-Oxodecanoyl-[acp] => (3R)-3-Hydroxydecanoyl-[acyl-carrier protein]. (3R)-3-Hydroxydecanoyl-[acyl-carrier protein] + NADP+ <=> 3-Oxodecanoyl-[acp] + NADPH (R04534, EC 2.3.1.85). Catalysed by fatty acid synthase, animal type: FASN1, 658024, 658944, 659179, 660113, 660178, 662899.
(15) (3R)-3-Hydroxydecanoyl-[acyl-carrier protein] => trans-Dec-2-enoyl-[acp]. (3R)-3-Hydroxydecanoyl-[acyl-carrier protein] <=> trans-Dec-2-enoyl-[acp] + H2O (R04535, EC 2.3.1.85). Catalysed by fatty acid synthase, animal type: FASN1, 658024, 658944, 659179, 660113, 660178, 662899.
(16) trans-Dec-2-enoyl-[acp] => Decanoyl-[acp]. Decanoyl-[acp] + NADP+ <=> trans-Dec-2-enoyl-[acp] + NADPH + H+ (R04962, EC 2.3.1.85, 1.3.1.-). Catalysed by fatty acid synthase, animal type: FASN1, 658024, 658944, 659179, 660113, 660178, 662899; mitochondrial enoyl-[acyl-carrier protein] reductase / trans-2-enoyl-CoA reductase: 663279.
(17) Decanoyl-[acp] + Malonyl-[acyl-carrier protein] => 3-Oxododecanoyl-[acp]. Decanoyl-[acp] + Malonyl-[acyl-carrier protein] <=> 3-Oxododecanoyl-[acp] + CO2 + Acyl-carrier protein (R04963, EC 2.3.1.179, 2.3.1.85). Catalysed by fatty acid synthase, animal type: FASN1, 658024, 658944, 659179, 660113, 660178, 662899; 3-oxoacyl-[acyl-carrier-protein] synthase II: 662317.
(18) 3-Oxododecanoyl-[acp] => (3R)-3-Hydroxydodecanoyl-[acyl-carrier protein]. (3R)-3-Hydroxydodecanoyl-[acyl-carrier protein] + NADP+ <=> 3-Oxododecanoyl-[acp] + NADPH + H+ (R04964, EC 2.3.1.85). Catalysed by fatty acid synthase, animal type: FASN1, 658024, 658944, 659179, 660113, 660178, 662899.
(19) (3R)-3-Hydroxydodecanoyl-[acyl-carrier protein] => trans-Dodec-2-enoyl-[acp]. (3R)-3-Hydroxydodecanoyl-[acyl-carrier protein] <=> trans-Dodec-2-enoyl-[acp] + H2O (R04965, EC 2.3.1.85). Catalysed by fatty acid synthase, animal type: FASN1, 658024, 658944, 659179, 660113, 660178, 662899.
(20) trans-Dodec-2-enoyl-[acp] => Dodecanoyl-[acyl-carrier protein]. Dodecanoyl-[acyl-carrier protein] + NADP+ <=> trans-Dodec-2-enoyl-[acp] + NADPH + H+ (R04725, EC 2.3.1.85, 1.3.1.-). Catalysed by fatty acid synthase, animal type: FASN1, 658024, 658944, 659179, 660113, 660178, 662899; mitochondrial enoyl-[acyl-carrier protein] reductase / trans-2-enoyl-CoA reductase: 663279.
(21) Dodecanoyl-[acyl-carrier protein] + Malonyl-[acyl-carrier protein] => 3-Oxotetradecanoyl-[acp]. Dodecanoyl-[acyl-carrier protein] + Malonyl-[acyl-carrier protein] <=> 3-Oxotetradecanoyl-[acp] + CO2 + Acyl-carrier protein (R04726, EC 2.3.1.179, 2.3.1.85). Catalysed by fatty acid synthase, animal type: FASN1, 658024, 658944, 659179, 660113, 660178, 662899; 3-oxoacyl-[acyl-carrier-protein] synthase II: 662317.
(22) 3-Oxotetradecanoyl-[acp] => (3R)-3-Hydroxytetradecanoyl-[acyl-carrier protein]. (3R)-3-Hydroxytetradecanoyl-[acyl-carrier protein] + NADP+ <=> 3-Oxotetradecanoyl-[acp] + NADPH + H+ (R04566, EC 2.3.1.85). Catalysed by fatty acid synthase, animal type: FASN1, 658024, 658944, 659179, 660113, 660178, 662899.
(23) (3R)-3-Hydroxytetradecanoyl-[acyl-carrier protein] => trans-Tetradec-2-enoyl-[acp]. (3R)-3-Hydroxytetradecanoyl-[acyl-carrier protein] <=> trans-Tetradec-2-enoyl-[acp] + H2O (R04568, EC 2.3.1.85). Catalysed by fatty acid synthase, animal type: FASN1, 658024, 658944, 659179, 660113, 660178, 662899.
(24) trans-Tetradec-2-enoyl-[acp] => Tetradecanoyl-[acp]. Tetradecanoyl-[acp] + NADP+ <=> trans-Tetradec-2-enoyl-[acp] + NADPH + H+ (R04967, EC 2.3.1.85, 1.3.1.-). Catalysed by fatty acid synthase, animal type: FASN1, 658024, 658944, 659179, 660113, 660178, 662899; mitochondrial enoyl-[acyl-carrier protein] reductase / trans-2-enoyl-CoA reductase: 663279.
(25) Tetradecanoyl-[acp] + Malonyl-[acyl-carrier protein] => 3-Oxohexadecanoyl-[acp]. Tetradecanoyl-[acp] + Malonyl-[acyl-carrier protein] <=> 3-Oxohexadecanoyl-[acp] + CO2 + Acyl-carrier protein (R04968, EC 2.3.1.179, 2.3.1.85). Catalysed by fatty acid synthase, animal type: FASN1, 658024, 658944, 659179, 660113, 660178, 662899; 3-oxoacyl-[acyl-carrier-protein] synthase II: 662317.
(26) 3-Oxohexadecanoyl-[acp] => (3R)-3-Hydroxypalmitoyl-[acyl-carrier protein]. (3R)-3-Hydroxypalmitoyl-[acyl-carrier protein] + NADP+ <=> 3-Oxohexadecanoyl-[acp] + NADPH + H+ (R04543, EC 2.3.1.85). Catalysed by fatty acid synthase, animal type: FASN1, 658024, 658944, 659179, 660113, 660178, 662899.
(27) (3R)-3-Hydroxypalmitoyl-[acyl-carrier protein] => trans-Hexadec-2-enoyl-[acp]. (3R)-3-Hydroxypalmitoyl-[acyl-carrier protein] <=> trans-Hexadec-2-enoyl-[acp] + H2O (R04544, EC 2.3.1.85). Catalysed by fatty acid synthase, animal type: FASN1, 658024, 658944, 659179, 660113, 660178, 662899.
(28) trans-Hexadec-2-enoyl-[acp] => Hexadecanoyl-[acp]. Hexadecanoyl-[acp] + NADP+ <=> trans-Hexadec-2-enoyl-[acp] + NADPH + H+ (R04970, EC 2.3.1.85, 1.3.1.-). Catalysed by fatty acid synthase, animal type: FASN1, 658024, 658944, 659179, 660113, 660178, 662899; mitochondrial enoyl-[acyl-carrier protein] reductase / trans-2-enoyl-CoA reductase: 663279.

beta-Oxidation (module M00087, complete in this genome):
(1) Palmitoyl-CoA => trans-Hexadec-2-enoyl-CoA. Palmitoyl-CoA + FAD <=> trans-Hexadec-2-enoyl-CoA + FADH2 (R01279, EC 1.3.3.6, 1.3.8.7, 1.3.8.9). Catalysed by acyl-CoA oxidase: 658001, 660385, ACOX1 (662475); acyl-CoA dehydrogenase: Mcad (659081), 662897, 662930; very long chain acyl-CoA dehydrogenase: Acadvl (659957).
(2) trans-Hexadec-2-enoyl-CoA <=> (S)-3-Hydroxyhexadecanoyl-CoA. (S)-3-Hydroxyhexadecanoyl-CoA <=> trans-Hexadec-2-enoyl-CoA + H2O (R04738, EC 4.2.1.17). Catalysed by enoyl-CoA hydratase: 660433; enoyl-CoA hydratase / long-chain 3-hydroxyacyl-CoA dehydrogenase: Mtpalpha (662336).
(3) (S)-3-Hydroxyhexadecanoyl-CoA <=> 3-Oxopalmitoyl-CoA. (S)-3-Hydroxyhexadecanoyl-CoA + NAD+ <=> 3-Oxopalmitoyl-CoA + NADH + H+ (R04737, EC 1.1.1.211, 1.1.1.35). Catalysed by 3-hydroxyacyl-CoA dehydrogenase: 661810; enoyl-CoA hydratase / long-chain 3-hydroxyacyl-CoA dehydrogenase: Mtpalpha.
(4) 3-Oxopalmitoyl-CoA <=> Tetradecanoyl-CoA + Acetyl-CoA. Tetradecanoyl-CoA + Acetyl-CoA <=> CoA + 3-Oxopalmitoyl-CoA (R03991, EC 2.3.1.16). Catalysed by acetyl-CoA acyltransferase 2: yip2 (656773); acetyl-CoA acyltransferase: Mtpbeta (664130).
(5) Tetradecanoyl-CoA => trans-Tetradec-2-enoyl-CoA. Tetradecanoyl-CoA + FAD <=> trans-Tetradec-2-enoyl-CoA + FADH2 (R03990, EC 1.3.3.6, 1.3.8.7, 1.3.8.9). Catalysed by acyl-CoA oxidase: 658001, 660385, ACOX1; acyl-CoA dehydrogenase: Mcad, 662897, 662930; very long chain acyl-CoA dehydrogenase: Acadvl.
(6) trans-Tetradec-2-enoyl-CoA <=> (S)-3-Hydroxytetradecanoyl-CoA. (S)-3-Hydroxytetradecanoyl-CoA <=> trans-Tetradec-2-enoyl-CoA + H2O (R04740, EC 4.2.1.17). Catalysed by enoyl-CoA hydratase: 660433; enoyl-CoA hydratase / long-chain 3-hydroxyacyl-CoA dehydrogenase: Mtpalpha.
(7) (S)-3-Hydroxytetradecanoyl-CoA <=> 3-Oxotetradecanoyl-CoA. (S)-3-Hydroxytetradecanoyl-CoA + NAD+ <=> 3-Oxotetradecanoyl-CoA + NADH (R04739, EC 1.1.1.211, 1.1.1.35). Catalysed by 3-hydroxyacyl-CoA dehydrogenase: 661810; enoyl-CoA hydratase / long-chain 3-hydroxyacyl-CoA dehydrogenase: Mtpalpha.
(8) 3-Oxotetradecanoyl-CoA <=> Lauroyl-CoA + Acetyl-CoA. Lauroyl-CoA + Acetyl-CoA <=> CoA + 3-Oxotetradecanoyl-CoA (R03858, EC 2.3.1.16). Catalysed by acetyl-CoA acyltransferase 2: yip2; acetyl-CoA acyltransferase: Mtpbeta.
(9) Lauroyl-CoA => 2-trans-Dodecenoyl-CoA. Lauroyl-CoA + FAD <=> 2-trans-Dodecenoyl-CoA + FADH2 (R03857, EC 1.3.3.6, 1.3.8.7). Catalysed by acyl-CoA oxidase: 658001, 660385, ACOX1; acyl-CoA dehydrogenase: Mcad, 662897, 662930.
(10) 2-trans-Dodecenoyl-CoA <=> (S)-3-Hydroxydodecanoyl-CoA. (S)-3-Hydroxydodecanoyl-CoA <=> 2-trans-Dodecenoyl-CoA + H2O (R04170, EC 4.2.1.17). Catalysed by enoyl-CoA hydratase: 660433; enoyl-CoA hydratase / long-chain 3-hydroxyacyl-CoA dehydrogenase: Mtpalpha.
(11) (S)-3-Hydroxydodecanoyl-CoA <=> 3-Oxododecanoyl-CoA. (S)-3-Hydroxydodecanoyl-CoA + NAD+ <=> 3-Oxododecanoyl-CoA + NADH + H+ (R04741, EC 1.1.1.211, 1.1.1.35). Catalysed by 3-hydroxyacyl-CoA dehydrogenase: 661810; enoyl-CoA hydratase / long-chain 3-hydroxyacyl-CoA dehydrogenase: Mtpalpha.
(12) 3-Oxododecanoyl-CoA <=> Decanoyl-CoA + Acetyl-CoA. Decanoyl-CoA + Acetyl-CoA <=> CoA + 3-Oxododecanoyl-CoA (R04742, EC 2.3.1.16). Catalysed by acetyl-CoA acyltransferase 2: yip2; acetyl-CoA acyltransferase: Mtpbeta.
(13) Decanoyl-CoA => trans-Dec-2-enoyl-CoA. Decanoyl-CoA + FAD <=> trans-Dec-2-enoyl-CoA + FADH2 (R04754, EC 1.3.3.6, 1.3.8.7). Catalysed by acyl-CoA oxidase: 658001, 660385, ACOX1; acyl-CoA dehydrogenase: Mcad, 662897, 662930.
(14) trans-Dec-2-enoyl-CoA <=> (S)-Hydroxydecanoyl-CoA. (S)-Hydroxydecanoyl-CoA <=> trans-Dec-2-enoyl-CoA + H2O (R04744, EC 4.2.1.17). Catalysed by enoyl-CoA hydratase: 660433; enoyl-CoA hydratase / long-chain 3-hydroxyacyl-CoA dehydrogenase: Mtpalpha.
(15) (S)-Hydroxydecanoyl-CoA <=> 3-Oxodecanoyl-CoA. (S)-Hydroxydecanoyl-CoA + NAD+ <=> 3-Oxodecanoyl-CoA + NADH + H+ (R04743, EC 1.1.1.211, 1.1.1.35). Catalysed by 3-hydroxyacyl-CoA dehydrogenase: 661810; enoyl-CoA hydratase / long-chain 3-hydroxyacyl-CoA dehydrogenase: Mtpalpha.
(16) 3-Oxodecanoyl-CoA <=> Octanoyl-CoA + Acetyl-CoA. Octanoyl-CoA + Acetyl-CoA <=> CoA + 3-Oxodecanoyl-CoA (R03778, EC 2.3.1.16). Catalysed by acetyl-CoA acyltransferase 2: yip2; acetyl-CoA acyltransferase: Mtpbeta.
(17) Octanoyl-CoA => trans-Oct-2-enoyl-CoA. Octanoyl-CoA + FAD <=> trans-Oct-2-enoyl-CoA + FADH2 (R03777, EC 1.3.3.6, 1.3.8.7). Catalysed by acyl-CoA oxidase: 658001, 660385, ACOX1; acyl-CoA dehydrogenase: Mcad, 662897, 662930.
(18) trans-Oct-2-enoyl-CoA <=> (S)-3-Hydroxyoctanoyl-CoA. (S)-3-Hydroxyoctanoyl-CoA <=> trans-Oct-2-enoyl-CoA + H2O (R04746, EC 4.2.1.17). Catalysed by enoyl-CoA hydratase: 660433; enoyl-CoA hydratase / long-chain 3-hydroxyacyl-CoA dehydrogenase: Mtpalpha.
(19) (S)-3-Hydroxyoctanoyl-CoA <=> 3-Oxooctanoyl-CoA. (S)-3-Hydroxyoctanoyl-CoA + NAD+ <=> 3-Oxooctanoyl-CoA + NADH + H+ (R04745, EC 1.1.1.211, 1.1.1.35). Catalysed by 3-hydroxyacyl-CoA dehydrogenase: 661810; enoyl-CoA hydratase / long-chain 3-hydroxyacyl-CoA dehydrogenase: Mtpalpha.
(20) 3-Oxooctanoyl-CoA <=> Hexanoyl-CoA + Acetyl-CoA. Hexanoyl-CoA + Acetyl-CoA <=> CoA + 3-Oxooctanoyl-CoA (R04747, EC 2.3.1.16). Catalysed by acetyl-CoA acyltransferase 2: yip2; acetyl-CoA acyltransferase: Mtpbeta.
(21) Hexanoyl-CoA => trans-Hex-2-enoyl-CoA. Hexanoyl-CoA + FAD <=> trans-Hex-2-enoyl-CoA + FADH2 (R04751, EC 1.3.3.6, 1.3.8.1, 1.3.8.5, 1.3.8.7). Catalysed by acyl-CoA oxidase: 658001, 660385, ACOX1; butyryl-CoA dehydrogenase: Arc42 (661684), 662653; acyl-CoA dehydrogenase: Mcad, 662897, 662930; short-chain 2-methylacyl-CoA dehydrogenase: 657543, 660569.
(22) trans-Hex-2-enoyl-CoA <=> (S)-Hydroxyhexanoyl-CoA. (S)-Hydroxyhexanoyl-CoA <=> trans-Hex-2-enoyl-CoA + H2O (R04749, EC 4.2.1.17). Catalysed by enoyl-CoA hydratase: 660433; enoyl-CoA hydratase / long-chain 3-hydroxyacyl-CoA dehydrogenase: Mtpalpha.
(23) (S)-Hydroxyhexanoyl-CoA <=> 3-Oxohexanoyl-CoA. (S)-Hydroxyhexanoyl-CoA + NAD+ <=> 3-Oxohexanoyl-CoA + NADH + H+ (R04748, EC 1.1.1.211, 1.1.1.35). Catalysed by 3-hydroxyacyl-CoA dehydrogenase: 661810; enoyl-CoA hydratase / long-chain 3-hydroxyacyl-CoA dehydrogenase: Mtpalpha.
(24) 3-Oxohexanoyl-CoA <=> Butanoyl-CoA + Acetyl-CoA. Acetyl-CoA + Butanoyl-CoA <=> CoA + 3-Oxohexanoyl-CoA (R01177, EC 2.3.1.16, 2.3.1.9). Catalysed by acetyl-CoA C-acetyltransferase: Acat2 (662066), Acat1 (663885); acetyl-CoA acyltransferase 2: yip2; acetyl-CoA acyltransferase: Mtpbeta.
(25) Butanoyl-CoA <=> Crotonoyl-CoA. Butanoyl-CoA + FAD <=> FADH2 + Crotonoyl-CoA (R01175, EC 1.3.3.6, 1.3.8.1, 1.3.8.7). Catalysed by acyl-CoA oxidase: 658001, 660385, ACOX1; butyryl-CoA dehydrogenase: Arc42, 662653; acyl-CoA dehydrogenase: Mcad, 662897, 662930; short-chain 2-methylacyl-CoA dehydrogenase: 657543, 660569.
(26) Crotonoyl-CoA <=> (S)-3-Hydroxybutanoyl-CoA. (S)-3-Hydroxybutanoyl-CoA <=> Crotonoyl-CoA + H2O (R03026, EC 4.2.1.17). Catalysed by enoyl-CoA hydratase: 660433; enoyl-CoA hydratase / long-chain 3-hydroxyacyl-CoA dehydrogenase: Mtpalpha.
(27) (S)-3-Hydroxybutanoyl-CoA <=> Acetoacetyl-CoA. (S)-3-Hydroxybutanoyl-CoA + NAD+ <=> Acetoacetyl-CoA + NADH + H+ (R01975, EC 1.1.1.35). Catalysed by 3-hydroxyacyl-CoA dehydrogenase: 661810.
(28) Acetoacetyl-CoA <=> Acetyl-CoA. 2 Acetyl-CoA <=> CoA + Acetoacetyl-CoA (R00238, EC 2.3.1.16, 2.3.1.9). Catalysed by acetyl-CoA C-acetyltransferase: Acat2, Acat1; acetyl-CoA acyltransferase 2: yip2; acetyl-CoA acyltransferase: Mtpbeta.

Fatty acid elongation in mitochondria (module M00085, complete in this genome):
(1) Acyl-CoA + Acetyl-CoA => 3-Oxoacyl-CoA. Acyl-CoA + Acetyl-CoA <=> CoA + 3-Oxoacyl-CoA (R00391, EC 2.3.1.16). Catalysed by acetyl-CoA acyltransferase 2: yip2; acetyl-CoA acyltransferase: Mtpbeta.
(2) 3-Oxoacyl-CoA => (3S)-3-Hydroxyacyl-CoA. (3S)-3-Hydroxyacyl-CoA + NAD+ <=> 3-Oxoacyl-CoA + NADH + H+ (R01778, EC 1.1.1.211, 1.1.1.35). Catalysed by 3-hydroxyacyl-CoA dehydrogenase: 661810; enoyl-CoA hydratase / long-chain 3-hydroxyacyl-CoA dehydrogenase: Mtpalpha.
(3) (3S)-3-Hydroxyacyl-CoA => trans-2,3-Dehydroacyl-CoA. (3S)-3-Hydroxyacyl-CoA <=> trans-2,3-Dehydroacyl-CoA + H2O (R02685, EC 4.2.1.17). Catalysed by enoyl-CoA hydratase: 660433; enoyl-CoA hydratase / long-chain 3-hydroxyacyl-CoA dehydrogenase: Mtpalpha.
(4) trans-2,3-Dehydroacyl-CoA => Acyl-CoA. Acyl-CoA + NADP+ <=> trans-2,3-Dehydroacyl-CoA + NADPH + H+ (R07162, EC 1.3.1.38). Catalysed by mitochondrial enoyl-[acyl-carrier protein] reductase / trans-2-enoyl-CoA reductase: 663279.
(5) From the substrate of step 1: Butanoyl-CoA + Acetyl-CoA <=> 3-Oxohexanoyl-CoA. Reaction R01177 (Acat2, Acat1, yip2, Mtpbeta), as in step 24 of module M00087.
(6) 3-Oxohexanoyl-CoA <=> (S)-Hydroxyhexanoyl-CoA. Reaction R04748 (661810, Mtpalpha), as in step 23 of module M00087.
(7) (S)-Hydroxyhexanoyl-CoA <=> trans-Hex-2-enoyl-CoA. Reaction R04749 (660433, Mtpalpha), as in step 22 of module M00087.
(8) trans-Hex-2-enoyl-CoA => Hexanoyl-CoA. trans-Hex-2-enoyl-CoA + NADPH + H+ <=> Hexanoyl-CoA + NADP+ (R06985, EC 1.3.1.38). Catalysed by mitochondrial enoyl-[acyl-carrier protein] reductase / trans-2-enoyl-CoA reductase: 663279.
(9) Hexanoyl-CoA + Acetyl-CoA <=> 3-Oxooctanoyl-CoA. Reaction R04747 (yip2, Mtpbeta), as in step 20 of module M00087.
(10) 3-Oxooctanoyl-CoA <=> (S)-3-Hydroxyoctanoyl-CoA. Reaction R04745 (661810, Mtpalpha), as in step 19 of module M00087.
(11) (S)-3-Hydroxyoctanoyl-CoA <=> trans-Oct-2-enoyl-CoA. Reaction R04746 (660433, Mtpalpha), as in step 18 of module M00087.
(12) trans-Oct-2-enoyl-CoA => Octanoyl-CoA. Octanoyl-CoA + NADP+ <=> trans-Oct-2-enoyl-CoA + NADPH + H+ (R03776, EC 1.3.1.38). Catalysed by mitochondrial enoyl-[acyl-carrier protein] reductase / trans-2-enoyl-CoA reductase: 663279.
(13) Octanoyl-CoA + Acetyl-CoA <=> 3-Oxodecanoyl-CoA. Reaction R03778 (yip2, Mtpbeta), as in step 16 of module M00087.
(14) 3-Oxodecanoyl-CoA <=> (S)-Hydroxydecanoyl-CoA. Reaction R04743 (661810, Mtpalpha), as in step 15 of module M00087.
(15) (S)-Hydroxydecanoyl-CoA <=> trans-Dec-2-enoyl-CoA. Reaction R04744 (660433, Mtpalpha), as in step 14 of module M00087.
(16) trans-Dec-2-enoyl-CoA => Decanoyl-CoA. Decanoyl-CoA + NADP+ <=> trans-Dec-2-enoyl-CoA + NADPH + H+ (R04753, EC 1.3.1.38). Catalysed by mitochondrial enoyl-[acyl-carrier protein] reductase / trans-2-enoyl-CoA reductase: 663279.
(17) Decanoyl-CoA + Acetyl-CoA <=> 3-Oxododecanoyl-CoA. Reaction R04742 (yip2, Mtpbeta), as in step 12 of module M00087.
(18) 3-Oxododecanoyl-CoA <=> (S)-3-Hydroxydodecanoyl-CoA. Reaction R04741 (661810, Mtpalpha), as in step 11 of module M00087.
(19) (S)-3-Hydroxydodecanoyl-CoA <=> 2-trans-Dodecenoyl-CoA. Reaction R04170 (660433, Mtpalpha), as in step 10 of module M00087.
(20) 2-trans-Dodecenoyl-CoA => Lauroyl-CoA. Lauroyl-CoA + NADP+ <=> 2-trans-Dodecenoyl-CoA + NADPH + H+ (R03856, EC 1.3.1.38). Catalysed by mitochondrial enoyl-[acyl-carrier protein] reductase / trans-2-enoyl-CoA reductase: 663279.
(21) Lauroyl-CoA + Acetyl-CoA <=> 3-Oxotetradecanoyl-CoA. Reaction R03858 (yip2, Mtpbeta), as in step 8 of module M00087.
(22) 3-Oxotetradecanoyl-CoA <=> (S)-3-Hydroxytetradecanoyl-CoA. Reaction R04739 (661810, Mtpalpha), as in step 7 of module M00087.
(23) (S)-3-Hydroxytetradecanoyl-CoA <=> trans-Tetradec-2-enoyl-CoA. Reaction R04740 (660433, Mtpalpha), as in step 6 of module M00087.
(24) trans-Tetradec-2-enoyl-CoA => Tetradecanoyl-CoA. Tetradecanoyl-CoA + NADP+ <=> trans-Tetradec-2-enoyl-CoA + NADPH + H+ (R03989, EC 1.3.1.38). Catalysed by mitochondrial enoyl-[acyl-carrier protein] reductase / trans-2-enoyl-CoA reductase: 663279.
(25) Tetradecanoyl-CoA + Acetyl-CoA <=> 3-Oxopalmitoyl-CoA. Reaction R03991 (yip2, Mtpbeta), as in step 4 of module M00087.
(26) 3-Oxopalmitoyl-CoA <=> (S)-3-Hydroxyhexadecanoyl-CoA. Reaction R04737 (661810, Mtpalpha), as in step 3 of module M00087.
(27) (S)-3-Hydroxyhexadecanoyl-CoA <=> trans-Hexadec-2-enoyl-CoA. Reaction R04738 (660433, Mtpalpha), as in step 2 of module M00087.
(28) trans-Hexadec-2-enoyl-CoA => Palmitoyl-CoA. Palmitoyl-CoA + NADP+ <=> trans-Hexadec-2-enoyl-CoA + NADPH + H+ (R01278, EC 1.3.1.38). Catalysed by mitochondrial enoyl-[acyl-carrier protein] reductase / trans-2-enoyl-CoA reductase: 663279.

Fatty acid biosynthesis, initiation (module M00082, complete in this genome):
(1) Acetyl-CoA => Malonyl-CoA. ATP + Acetyl-CoA + HCO3- <=> ADP + Orthophosphate + Malonyl-CoA (R00742, EC 6.4.1.2). Catalysed by acetyl-CoA carboxylase / biotin carboxylase 1: ACC (658362).
(2) Malonyl-CoA => Malonyl-[acyl-carrier protein]. Malonyl-CoA + Acyl-carrier protein <=> CoA + Malonyl-[acyl-carrier protein] (R01626, EC 2.3.1.39, 2.3.1.85). Catalysed by [acyl-carrier-protein] S-malonyltransferase: beg (660342); fatty acid synthase, animal type: FASN1, 658024, 658944, 659179, 660113, 660178, 662899.
(3) From the substrate of step 1: Acetyl-CoA => Acetyl-[acyl-carrier protein]. Acetyl-CoA + Acyl-carrier protein <=> CoA + Acetyl-[acyl-carrier protein] (R01624, EC 2.3.1.85). Catalysed by fatty acid synthase, animal type: FASN1, 658024, 658944, 659179, 660113, 660178, 662899.
(4) Acetyl-[acyl-carrier protein] + Malonyl-[acyl-carrier protein] => Acetoacetyl-[acp]. Reaction R04355 (FASN1, 658024, 658944, 659179, 660113, 660178, 662899, 662317), as in step 1 of module M00083.

beta-Oxidation, peroxisome, VLCFA (module M00861, partly present):
(1) (6Z,9Z,12Z,15Z,18Z,21Z)-Tetracosahexaenoyl-CoA => (2E,6Z,9Z,12Z,15Z,18Z,21Z)-Tetracosaheptaenoyl-CoA. (6Z,9Z,12Z,15Z,18Z,21Z)-Tetracosahexaenoyl-CoA + Oxygen <=> (2E,6Z,9Z,12Z,15Z,18Z,21Z)-Tetracosaheptaenoyl-CoA + Hydrogen peroxide (R07934, EC 1.3.3.6). Catalysed by acyl-CoA oxidase: 658001, 660385, ACOX1.
(2) (2E,6Z,9Z,12Z,15Z,18Z,21Z)-Tetracosaheptaenoyl-CoA => (3R,6Z,9Z,12Z,15Z,18Z,21Z)-3-Hydroxytetracosahexaenoyl-CoA. Reaction R07935. No gene is listed for this step.
(3) (3R,6Z,9Z,12Z,15Z,18Z,21Z)-3-Hydroxytetracosahexaenoyl-CoA => (6Z,9Z,12Z,15Z,18Z,21Z)-3-Oxotetracosahexaenoyl-CoA. Reaction R07936. No gene is listed for this step.
(4) (6Z,9Z,12Z,15Z,18Z,21Z)-3-Oxotetracosahexaenoyl-CoA => (4Z,7Z,10Z,13Z,16Z,19Z)-Docosahexaenoyl-CoA. (4Z,7Z,10Z,13Z,16Z,19Z)-Docosahexaenoyl-CoA + Acetyl-CoA <=> CoA + (6Z,9Z,12Z,15Z,18Z,21Z)-3-Oxotetracosahexaenoyl-CoA (R07937, EC 2.3.1.176). Catalysed by sterol carrier protein 2: ScpX (657233).
(5) New starting compound: (6Z,9Z,12Z,15Z,18Z)-Tetracosapentaenoyl-CoA => (2E,6Z,9Z,12Z,15Z,18Z)-Tetracosahexaenoyl-CoA. (6Z,9Z,12Z,15Z,18Z)-Tetracosapentaenoyl-CoA + Oxygen <=> (2E,6Z,9Z,12Z,15Z,18Z)-Tetracosahexaenoyl-CoA + Hydrogen peroxide (R07950, EC 1.3.3.6). Catalysed by acyl-CoA oxidase: 658001, 660385, ACOX1.
(6) (2E,6Z,9Z,12Z,15Z,18Z)-Tetracosahexaenoyl-CoA => (3R,6Z,9Z,12Z,15Z,18Z)-3-Hydroxytetracosapentaenoyl-CoA. Reaction R07951. No gene is listed for this step.
(7) (3R,6Z,9Z,12Z,15Z,18Z)-3-Hydroxytetracosapentaenoyl-CoA => (6Z,9Z,12Z,15Z,18Z)-3-Oxotetracosapentaenoyl-CoA. Reaction R07952. No gene is listed for this step.
(8) (6Z,9Z,12Z,15Z,18Z)-3-Oxotetracosapentaenoyl-CoA => (4Z,7Z,10Z,13Z,16Z)-Docosapentaenoyl-CoA. (4Z,7Z,10Z,13Z,16Z)-Docosapentaenoyl-CoA + Acetyl-CoA <=> CoA + (6Z,9Z,12Z,15Z,18Z)-3-Oxotetracosapentaenoyl-CoA (R07953, EC 2.3.1.176). Catalysed by sterol carrier protein 2: ScpX.

Further reactions:
Hexadecanoic acid => Palmitoyl-CoA. ATP + Hexadecanoic acid + CoA <=> AMP + Palmitoyl-CoA + Diphosphate (R01280, EC 6.2.1.3). Catalysed by long-chain-fatty-acid---CoA ligase: 659029, Acsl (662595); long-chain-fatty-acid---CoA ligase: 656239.
Hexadecanoyl-[acp] => Hexadecanoic acid. Hexadecanoyl-[acp] + H2O <=> Acyl-carrier protein + Hexadecanoic acid (R01706, EC 2.3.1.85). Catalysed by fatty acid synthase, animal type: FASN1, 658024, 658944, 659179, 660113, 660178, 662899.
Hexadecanoyl-[acp] => 3-Oxostearoyl-[acp]. Hexadecanoyl-[acp] + Malonyl-[acyl-carrier protein] <=> 3-Oxostearoyl-[acp] + Acyl-carrier protein + CO2 (R07762, EC 2.3.1.179, 2.3.1.199). Catalysed by 3-oxoacyl-[acyl-carrier-protein] synthase II: 662317; elongation of very long chain fatty acids protein 6: Baldspot (659089).
Palmitoyl-CoA => Hexadecanoic acid. Palmitoyl-CoA + H2O <=> CoA + Hexadecanoic acid (R01274, EC 3.1.2.22). Catalysed by palmitoyl-protein thioesterase: Ppt1 (658084), Ppt2 (659956).
Palmitoyl-CoA => 3-Oxostearoyl-CoA. Malonyl-CoA + Palmitoyl-CoA <=> 3-Oxostearoyl-CoA + CoA + CO2 (R07758, EC 2.3.1.199). Catalysed by elongation of very long chain fatty acids protein 6: Baldspot.
3-Oxostearoyl-CoA => 3-Hydroxyoctadecanoyl-CoA. 3-Oxostearoyl-CoA + NADPH + H+ <=> 3-Hydroxyoctadecanoyl-CoA + NADP+ (R07759, EC 1.1.1.330). Catalysed by 17beta-estradiol 17-dehydrogenase / very-long-chain 3-oxoacyl-CoA reductase: 657772, spidey (660392).
3-Hydroxyoctadecanoyl-CoA => (2E)-Octadecenoyl-CoA. 3-Hydroxyoctadecanoyl-CoA <=> (2E)-Octadecenoyl-CoA + H2O (R07760, EC 4.2.1.134). Catalysed by very-long-chain (3R)-3-hydroxyacyl-CoA dehydratase: Hacd1 (656186), Hacd2 (657574).
(2E)-Octadecenoyl-CoA => Stearoyl-CoA. (2E)-Octadecenoyl-CoA + NADPH + H+ <=> Stearoyl-CoA + NADP+ (R07761, EC 1.3.1.93). Catalysed by very-long-chain enoyl-CoA reductase: Sc2 (659815).
Links Stearoyl-CoA and Oleoyl-CoA. Stearoyl-CoA + 2 Ferrocytochrome b5 + Oxygen + 2 H+ <=> Oleoyl-CoA + 2 Ferricytochrome b5 + 2 H2O (R02222, EC 1.14.19.1). Catalysed by stearoyl-CoA desaturase (Delta-9 desaturase): D12des (100233160), 103314796, 655687, 656313, 656395, 656478, 657267, 657339, 657416, Z9desB (657939), TcasZ9desA (658103), 658695, 659095, 659322, 662865.
L-Palmitoylcarnitine => Palmitoyl-CoA. Palmitoyl-CoA + L-Carnitine <=> CoA + L-Palmitoylcarnitine (R01923, EC 2.3.1.21). Catalysed by carnitine O-palmitoyltransferase 1, liver isoform: whd (657643); carnitine O-palmitoyltransferase 2: CPT2 (660089).
Malonate => Malonyl-CoA. ATP + Malonate + CoA <=> AMP + Diphosphate + Malonyl-CoA (R12300, EC 6.2.1.76, 6.2.1.-). Catalysed by malonyl-CoA/methylmalonyl-CoA synthetase: Acsf3 (664439).

Other genes on the map:
654965: elongation of very long chain fatty acids protein 4 [K10249; EC 2.3.1.199]
662823: elongation of very long chain fatty acids protein AAEL008004 [K10249; EC 2.3.1.199]
664297: elongation of very long chain fatty acids protein 1 [K10249; EC 2.3.1.199]
103312111: elongation of very long chain fatty acids protein 7 [K10250; EC 2.3.1.199]
103315088: elongation of very long chain fatty acids protein AAEL008004 [K10250; EC 2.3.1.199]
655474: elongation of very long chain fatty acids protein 7 [K10250; EC 2.3.1.199]
655561: elongation of very long chain fatty acids protein AAEL008004 [K10250; EC 2.3.1.199]
sit (656977): elongation of very long chain fatty acids protein AAEL008004 [K10250; EC 2.3.1.199]
657055: elongation of very long chain fatty acids protein AAEL008004 [K10250; EC 2.3.1.199]
657137: elongation of very long chain fatty acids protein AAEL008004-like [K10250; EC 2.3.1.199]
657220: elongation of very long chain fatty acids protein AAEL008004 [K10250; EC 2.3.1.199]
660197: elongation of very long chain fatty acids protein AAEL008004 [K10250; EC 2.3.1.199]
103314459: estradiol 17-beta-dehydrogenase 8 [K13370; EC 1.1.1.62, 1.1.1.239]

Modules complete in this genome:
beta-Oxidation, acyl-CoA synthesis (M00086)
Fatty acid elongation in endoplasmic reticulum (M00415)
Fatty acid biosynthesis, initiation (M00082)
Fatty acid biosynthesis, elongation (M00083)
Fatty acid elongation in mitochondria (M00085)
beta-Oxidation (M00087)
